One subsystem of SRR22360827_bin.14 (ParkinsonLab/Chicken_microbiome), a genome-scale metabolic model of an organism or community that the file does not name: 4 reactions and 5 genes.
The model file names no subsystems; reactions are grouped by the subsystem or pathway that their identifiers have in BiGG, VMH, KEGG or MetaCyc, so a group may be only a fragment of its pathway.

1. ATP:acetate phosphotransferase, EC 2.7.2.1
   ATP + Acetate <=> ADP + Acetylphosphate  (cytosol)
   Genes: k141_143308_1803_637 or k141_96336_1940_924
   KEGG R00315; MetaNetX MNXR95269

2. 2,3-bisphospho-D-glycerate 2-phosphohydrolase, EC 5.4.2.11, 3.1.3.13
   H2O + DPG => 2 H+ + Phosphate + 3-Phosphoglycerate  (cytosol)
   Genes: k141_99969_765_82

3. ATP:3-phospho-D-glycerate 1-phosphotransferase, EC 2.7.2.3
   ATP + 3-Phosphoglycerate <=> ADP + 1,3-Bisphospho-D-glycerate  (cytosol)
   Genes: k141_67755_1506_2678
   KEGG R01512; MetaNetX MNXR102538

4. 2-Phospho-D-glycerate 2,3-phosphomutase, EC 5.4.2.12
   2-Phospho-D-glycerate <=> 3-Phosphoglycerate  (cytosol)
   Genes: k141_35457_4_1350 or k141_99969_765_82
   KEGG R01518; MetaNetX MNXR102547

Subsystem: BIFIDOSHUNT2